blankName (saracardoso/Metabolic_Models): Ether lipid metabolism
Organism: Homo sapiens
8 reactions and 40 genes.

- 2-acyl-1-alkyl-sn-glycero-3-phosphate + H2O → 1-alkyl-2-acylglycerol + Pi in the cytosol. MAR07598 (EC 3.1.3.4), encoded by PLPP1 or LPIN2 or PLPPR2 or PLPPR4 or PLPPR3 or LPIN3 or LPIN1 or PLPP2 or PLPP5 or PLPP3 or PLPP4. Closed in the default model.
- 1-alkyl-2-acylglycerol + CDP-choline → 1-radyl-2-acyl-sn-glycero-3-phosphocholine + CMP + H+ in the cytosol. MAR07600 (EC 2.7.8.2), encoded by CHPT1 or CEPT1. Closed in the default model.
- 1-radyl-2-acyl-sn-glycero-3-phosphocholine + H2O → 1-organyl-2-lyso-sn-glycero-3-phosphocholine + H+ + fatty acid pool in the cytosol. MAR07615 (EC 3.1.1.4), encoded by PLA2G10 or PLA2G3 or PLA2G4C or PLA2G4A or PLA2G2D or PLA2G12A or PLA2G5 or PLA2G12B or PLA2G2F or PLA2G4D or PLB1 or PLA2G4F or JMJD7-PLA2G4B or PLA2G1B or PLAAT3 or PLA2G6 or PLA2G2C or PLA2G4E or PLA2G2A or PLA2G2E or PLA2G4B. Closed in the default model.
- 1-organyl-2-lyso-sn-glycero-3-phosphocholine + acyl-CoA pool → 1-radyl-2-acyl-sn-glycero-3-phosphocholine + CoA in the cytosol. MAR07614 (EC 2.3.1.23), encoded by LPCAT2 or LPCAT3 or LPCAT1 or LPCAT4. Closed in the default model.
- 1-alkyl-2-acetyl-sn-glycerol + CDP-choline ⇌ 2-acetyl-1-alkyl-sn-glycero-3-phosphocholine + CMP + H+ in the cytosol. MAR07610 (EC 2.7.8.2), encoded by CHPT1 or CEPT1.
- 2 H+ + 2 NADPH + acyl-CoA pool → CoA + 2 NADP+ + Hydroxy Alkyl Chain in the peroxisome. fatty acyl-CoA reduction, encoded by FAR2 or FAR1.
- 1-(1-alkenyl)-sn-glycero-3-phosphoethanolamine + acyl-CoA pool → CoA + O-1-alk-1-enyl-2-acyl-sn-glycero-3-phosphoethanolamine in the cytosol. MAR07602 (EC 2.3.1.23), encoded by LPCAT2 or LPCAT3 or LPCAT1 or LPCAT4. Closed in the default model.
- H2O + O-1-alk-1-enyl-2-acyl-sn-glycero-3-phosphoethanolamine → 1-(1-alkenyl)-sn-glycero-3-phosphoethanolamine + H+ + fatty acid pool in the cytosol. MAR07603 (EC 3.1.1.4), encoded by PLA2G10 or PLA2G3 or PLA2G4C or PLA2G4A or PLA2G2D or PLA2G12A or PLA2G5 or PLA2G12B or PLA2G2F or PLA2G4D or PLB1 or PLA2G4F or JMJD7-PLA2G4B or PLA2G1B or PLAAT3 or PLA2G6 or PLA2G2C or PLA2G4E or PLA2G2A or PLA2G2E or PLA2G4B. Closed in the default model.

Genes: PLPP1, LPIN2, PLPPR2, PLPPR4, PLPPR3, LPIN3, LPIN1, PLPP2, PLPP5, PLPP3, PLPP4, CHPT1, CEPT1, LPCAT2, LPCAT3, LPCAT1, LPCAT4, PLA2G10, PLA2G3, PLA2G4C, PLA2G4A, PLA2G2D, PLA2G12A, PLA2G5, PLA2G12B, PLA2G2F, PLA2G4D, PLB1, PLA2G4F, JMJD7-PLA2G4B, PLA2G1B, PLAAT3, PLA2G6, PLA2G2C, PLA2G4E, PLA2G2A, PLA2G2E, PLA2G4B, FAR2, FAR1